One subsystem of L_lactis_NZ9000 (DriesClose/Validation-PaRMMoSaHN), a genome-scale metabolic model of an organism or community that the file does not name: 5 reactions and 3 genes.

1. Isocitrate:NAD+ oxidoreductase (decarboxylating), EC 1.1.1.87, 1.1.1.286
   NAD + Isocitrate -> CO2 + NADH + 2-Oxoglutarate  (cytosol)
   Genes: KDHFCO_03385
   KEGG R00709; MetaNetX MNXR100782

2. L-2-Aminoadipate:2-oxoglutarate aminotransferase, EC 2.6.1.39
   2-Oxoglutarate + L-2-Aminoadipate <-> L-Glutamate + 2-Oxoadipate  (cytosol)
   Genes: KDHFCO_00365 or KDHFCO_10455
   KEGG R01939; MetaNetX MNXR95160

3. (1R,2S)-1-hydroxybutane-1,2,4-tricarboxylate:NAD+ oxidoreductase (decarboxylating), EC 1.1.1.87, 1.1.1.286
   NAD + Homoisocitrate -> CO2 + NADH + 2-Oxoadipate  (cytosol)
   Genes: KDHFCO_03385
   KEGG R01934; MetaNetX MNXR107239

4. Isocitrate:NAD+ oxidoreductase (decarboxylating), EC 1.1.1.87, 1.1.1.286
   NAD + D-threo-Isocitric acid -> CO2 + NADH + 2-Oxoglutarate  (cytosol)
   Genes: KDHFCO_03385

5. Isocitrate:NAD+ oxidoreductase (decarboxylating), EC 1.1.1.87, 1.1.1.286
   NAD + D-erythro-Isocitric acid -> CO2 + NADH + 2-Oxoglutarate  (cytosol)
   Genes: KDHFCO_03385

Subsystem: L-lysine biosynthesis V